Arginine and proline metabolism in Caulobacter crescentus (strain NA1000 / CB15N)
Subsystem of Path2Models BMID000000141270, a genome-scale metabolic model of Caulobacter crescentus (strain NA1000 / CB15N). It holds 66 reactions and 87 genes.
The model assigns no subsystems; reactions are grouped by the KEGG pathway of their KEGG reaction, so a group may be only a fragment of its pathway. Arrows are two-way because the pipeline did not curate directions.

1. L-Glutamate:ammonia ligase (ADP-forming), EC 6.3.1.2
   H(+) + L-glutamine zwitterion + ADP + phosphate ⇌ NH4(+) + ATP + L-glutamate  (intracellular)
   Genes: glnA or glnA2 or glnA3 or CCNA_00278 or MetaCyc_CCNA_02047_MONOMER or MetaCyc_CCNA_03230_MONOMER or MetaCyc_CCNA_03240_MONOMER

2. L-glutamate:NAD+ oxidoreductase (deaminating), EC 1.4.1.2, 1.4.1.3, 1.4.1.4
   H2O + NAD(+) + L-glutamate ⇌ H(+) + NADH(2-) + NH4(+) + 2-oxoglutarate  (intracellular)
   Genes: gdhZ or CCNA_01603 or gltD or gltB or MetaCyc_CCNA_00086_MONOMER

3. N2-Acetyl-L-ornithine:2-oxoglutarate aminotransferase, EC 2.6.1.11
   2-oxoglutarate + N(2)-acetyl-L-ornithine zwitterion ⇌ 2-acetamido-5-oxopentanoate + L-glutamate  (intracellular)
   Genes: CCNA_00620 or CCNA_02326 or MetaCyc_CCNA_00620_MONOMER or MetaCyc_CCNA_02326_MONOMER

4. N-acetyl-L-glutamate-5-semialdehyde:NADP+ 5-oxidoreductase (phosphrylating), EC 1.2.1.38
   H(+) + N-acetyl-L-gamma-glutamyl phosphate(3-) + NADPH ⇌ 2-acetamido-5-oxopentanoate + NADP(+) + phosphate  (intracellular)
   Genes: CCNA_01442 or MetaCyc_CCNA_01442_MONOMER

5. (S)-1-pyrroline-5-carboxylate:NADP+ oxidoreductase, EC 1.5.1.12
   2 H2O + (S)-1-pyrroline-5-carboxylate + NADP(+) ⇌ H(+) + NADPH + L-glutamate  (intracellular)
   Genes: putA

6. L-Glutamine amidohydrolase, EC 1.4.1.13, 1.4.7.1, 3.5.1.2, 3.5.1.38, 4.3.3.6, 6.3.5.4, 6.3.5.5
   H2O + L-glutamine zwitterion ⇌ NH4(+) + L-glutamate  (intracellular)
   Genes: CCNA_00278 or glnA or glnA2 or glnA3 or MetaCyc_CCNA_00278_MONOMER

7. (S)-1-pyrroline-5-carboxylate:NAD+ oxidoreductase, EC 1.5.1.-, 1.5.1.12
   2 H2O + (S)-1-pyrroline-5-carboxylate + NAD(+) ⇌ H(+) + NADH(2-) + L-glutamate  (intracellular)
   Genes: putA or MetaCyc_CCNA_00846_MONOMER

8. acetyl-CoA:L-glutamate N-acetyltransferase, EC 2.1.4.1, 2.3.1.1
   H(+) + CoA + N-acetyl-L-glutamate(2-) ⇌ acetyl-CoA(4-) + L-glutamate  (intracellular)
   Genes: argJ or MetaCyc_CCNA_00191_MONOMER or MetaCyc_CCNA_03162_MONOMER

9. acetyl-CoA:putrescine N-acetyltransferase, EC 2.3.1.57
   H(+) + N-acetylputrescinium + CoA ⇌ putrescine + acetyl-CoA(4-)  (intracellular)
   Genes: MetaCyc_CCNA_00407_MONOMER

10. N-Carbamoylputrescine amidohydrolase, EC 3.5.1.53
   2 H(+) + N-carbamoylputrescinium(1+) + H2O ⇌ putrescine + CO(2) + NH4(+)  (intracellular)
   Genes: aguB or MetaCyc_CCNA_00212_MONOMER

11. N2-succinyl-L-arginine iminohydrolase (decarboxylating), EC 2.6.1.69, 3.5.3.23
   2 H(+) + N(2)-(3-carboxylatopropionyl)-L-arginine(1-) + 2 H2O ⇌ N(2)-succinyl-L-ornithinate(1-) + CO(2) + 2 NH4(+)  (intracellular)
   Genes: CCNA_00619 or CCNA_01680 or MetaCyc_CCNA_00619_MONOMER or MetaCyc_CCNA_01680_MONOMER

12. L-ornithine carboxy-lyase (putrescine-forming), EC 4.1.1.17
   H(+) + L-ornithinium(1+) ⇌ putrescine + CO(2)  (intracellular)
   Genes: CCNA_00365 or MetaCyc_CCNA_00365_MONOMER

13. urea-1-carboxylate amidohydrolase, EC 3.5.1.54
   3 H(+) + urea-1-carboxylate + H2O ⇌ 2 CO(2) + 2 NH4(+)  (intracellular)
   Genes: CCNA_01906 or MetaCyc_CCNA_01906_MONOMER

14. N-Carbamoylsarcosine amidohydrolase, EC 3.5.1.59
   2 H(+) + N-carbamoylsarcosinate + H2O ⇌ CO(2) + NH4(+) + sarcosine  (intracellular)

15. L-arginine carboxy-lyase (agmatine-forming), EC 4.1.1.19
   H(+) + L-argininium(1+) ⇌ CO(2) + agmatinium(2+)  (intracellular)

16. Agmatine iminohydrolase, EC 3.5.3.12
   H2O + agmatinium(2+) ⇌ N-carbamoylputrescinium(1+) + NH4(+)  (intracellular)
   Genes: aguA or MetaCyc_CCNA_00211_MONOMER

17. 4-Guanidinobutanamide amidohydrolase, EC 3.5.1.4
   H2O + 4-guanidiniumylbutanamide(1+) ⇌ 4-guanidinobutanoic acid zwitterion + NH4(+)  (intracellular)
   Genes: CCNA_02558 or MetaCyc_CCNA_02558_MONOMER or MetaCyc_CCNA_02694_MONOMER

18. R07415, EC 1.4.3.-
   gamma-L-glutamylputrescinium(1+) + H2O + dioxygen ⇌ gamma-glutamyl-gamma-aminobutyraldehyde + NH4(+) + hydrogen peroxide  (intracellular)
   Genes: CCNA_03229

19. R07417, EC 1.2.1.-
   H(+) + H(+) + NADH(2-) + 4-(L-gamma-glutamylamino)butanoate ⇌ gamma-glutamyl-gamma-aminobutyraldehyde + H2O + NAD(+)  (intracellular)
   Genes: CCNA_03243

20. R07418, EC 1.2.1.-
   2 H(+) + 4-(L-gamma-glutamylamino)butanoate + NADPH ⇌ gamma-glutamyl-gamma-aminobutyraldehyde + H2O + NADP(+)  (intracellular)
   Genes: CCNA_03243

21. L-Proline:NADP+ 5-oxidoreductase, EC 1.5.1.2
   2 H(+) + (S)-1-pyrroline-5-carboxylate + NADPH ⇌ L-proline + NADP(+)  (intracellular)
   Genes: CCNA_00528 or putA or MetaCyc_CCNA_00528_MONOMER

22. trans-4-Hydroxy-L-proline:NADP+ 5-oxidoreductase, EC 1.5.1.12, 1.5.1.2
   H(+) + H(+) + NADPH + 1-pyrroline-3-hydroxy-5-carboxylate ⇌ NADP(+) + trans-4-hydroxy-L-proline zwitterion  (intracellular)
   Genes: CCNA_00528

23. trans-4-Hydroxy-L-proline:NAD+ 5-oxidoreductase, EC 1.5.1.12, 1.5.1.2
   H(+) + H(+) + NADH(2-) + 1-pyrroline-3-hydroxy-5-carboxylate ⇌ NAD(+) + trans-4-hydroxy-L-proline zwitterion  (intracellular)
   Genes: CCNA_00528

24. trans-4-Hydroxy-L-proline:(acceptor) oxidoreductase, EC 1.5.-.-, 1.5.1.12, 1.5.99.8
   H(+) + FADH2 + 1-pyrroline-3-hydroxy-5-carboxylate ⇌ trans-4-hydroxy-L-proline zwitterion + FAD  (intracellular)
   Genes: CCNA_00528

25. trans-4-Hydroxy-L-proline 2-epimerase, EC 5.1.1.8
   cis-4-hydroxy-D-proline zwitterion ⇌ trans-4-hydroxy-L-proline zwitterion  (intracellular)

26. L-Proline,2-oxoglutarate:oxygen oxidoreductase (4-hydroxylating), EC 1.14.11.-, 1.14.11.2, 1.14.11.29
   CO(2) + succinate(2-) + trans-4-hydroxy-L-proline zwitterion ⇌ L-proline + 2-oxoglutarate + dioxygen  (intracellular)
   Genes: MetaCyc_CCNA_02573_MONOMER or MetaCyc_CCNA_02912_MONOMER

27. L-erythro-4-hydroxyglutamate:2-oxoglutarate aminotransferase, EC 2.6.1.1, 2.6.1.23
   2-oxoglutarate + 4-hydroxy-L-glutamate(1-) ⇌ L-glutamate + D-4-hydroxy-2-oxoglutarate  (intracellular)
   Genes: CCNA_01603 or CCNA_01818

28. D-Aspartate:2-oxoglutarate aminotransferase, EC 2.6.1.21
   4-hydroxy-L-glutamate(1-) + oxaloacetate ⇌ D-4-hydroxy-2-oxoglutarate + D-aspartate(1-)  (intracellular)
   Genes: CCNA_01818 or CCNA_01603

29. D-4-Hydroxy-2-oxoglutarate glyoxylate-lyase, EC 4.1.1.3, 4.1.2.14, 4.1.3.16
   pyruvate + glyoxylate ⇌ D-4-hydroxy-2-oxoglutarate  (intracellular)
   Genes: CCNA_01562

30. N2-Acetyl-L-ornithine:L-glutamate N-acetyltransferase, EC 2.3.1.35
   L-ornithinium(1+) + N-acetyl-L-glutamate(2-) ⇌ N(2)-acetyl-L-ornithine zwitterion + L-glutamate  (intracellular)
   Genes: argJ or CCNA_03746 or MetaCyc_CCNA_03162_MONOMER

31. N2-Acetyl-L-ornithine amidohydrolase, EC 3.5.1.14, 3.5.1.16
   H2O + N(2)-acetyl-L-ornithine zwitterion ⇌ L-ornithinium(1+) + acetate  (intracellular)
   Genes: CCNA_03746 or argJ or MetaCyc_CCNA_03746_MONOMER

32. Carbamoyl-phosphate:L-ornithine carbamoyltransferase, EC 2.1.3.3
   H(+) + L-citrulline zwitterion + phosphate ⇌ L-ornithinium(1+) + carbamoyl phosphate(2-)  (intracellular)
   Genes: MetaCyc_CCNA_02325_MONOMER

33. ATP:carbamate phosphotransferase, EC 2.7.2.2
   2 H(+) + carbamoyl phosphate(2-) + ADP ⇌ CO(2) + NH4(+) + ATP  (intracellular)

34. N-Acetylputrescine:oxygen oxidoreductase(deaminating)(flavin-containing), EC 1.4.3.4
   H(+) + NH4(+) + 4-acetamidobutanal + hydrogen peroxide ⇌ H(+) + N-acetylputrescinium + H2O + dioxygen  (intracellular)
   Genes: CCNA_01145 or CCNA_02883 or MetaCyc_CCNA_01145_MONOMER or MetaCyc_CCNA_02883_MONOMER

35. L-Arginine,NADPH:oxygen oxidoreductase (nitric-oxide-forming), EC 1.14.13.165, 1.14.13.39
   4 H2O + 2 L-citrulline zwitterion + 2 nitric oxide + 3 NADP(+) ⇌ H(+) + 4 dioxygen + 3 NADPH + 2 L-argininium(1+)  (intracellular)

36. 2-(Nomega-L-arginino)succinate arginine-lyase (fumarate-forming), EC 4.3.2.1
   L-argininium(1+) + fumarate(2-) ⇌ (N(omega)-L-arginino)succinate(1-)  (intracellular)
   Genes: CCNA_02294 or MetaCyc_CCNA_02294_MONOMER

37. L-Citrulline:L-aspartate ligase (AMP-forming), EC 6.3.4.5
   H(+) + diphosphate(3-) + AMP + (N(omega)-L-arginino)succinate(1-) ⇌ L-citrulline zwitterion + ATP + L-aspartate(1-)  (intracellular)
   Genes: CCNA_00128 or MetaCyc_CCNA_00128_MONOMER

38. N-acetyl-L-citrulline amidohydrolase, EC 3.5.1.16, 3.5.1.-
   H2O + N-acetyl-L-citrullinate ⇌ L-citrulline zwitterion + acetate  (intracellular)
   Genes: CCNA_03746 or MetaCyc_CCNA_03746_MONOMER

39. 4-acetamidobutanoate amidohydrolase, EC 3.5.1.63
   H2O + 4-acetamidobutanoate ⇌ 4-aminobutanoate + acetate  (intracellular)

40. 4-Aminobutyraldehyde:NAD+ oxidoreductase, EC 1.2.1.3
   H2O + 4-ammoniobutanal + NADP(+) ⇌ 2 H(+) + 4-aminobutanoate + NADPH  (intracellular)
   Genes: CCNA_00424 or xylA or CCNA_01274 or CCNA_03695

41. 4-aminobutanal:NAD+ 1-oxidoreductase, EC 1.2.1.-, 1.2.1.19, 1.2.1.3
   H2O + 4-ammoniobutanal + NAD(+) ⇌ 2 H(+) + NADH(2-) + 4-aminobutanoate  (intracellular)
   Genes: CCNA_00424 or xylA or CCNA_01274 or CCNA_03695 or MetaCyc_CCNA_03278_MONOMER

42. L-Proline:NAD+ 5-oxidoreductase, EC 1.5.1.2, 1.5.99.8
   H(+) + H(+) + NADH(2-) + (S)-1-pyrroline-5-carboxylate ⇌ L-proline + NAD(+)  (intracellular)
   Genes: CCNA_00528 or putA

43. L-1-Pyrroline-3-hydroxy-5-carboxylate:NAD+ oxidoreductase, EC 1.5.1.-, 1.5.1.12
   2 H2O + NAD(+) + 1-pyrroline-3-hydroxy-5-carboxylate ⇌ H(+) + NADH(2-) + 4-hydroxy-L-glutamate(1-)  (intracellular)
   Genes: putA or MetaCyc_CCNA_00846_MONOMER

44. L-1-Pyrroline-3-hydroxy-5-carboxylate:NADP+ oxidoreductase, EC 1.5.1.12
   2 H2O + NADP(+) + 1-pyrroline-3-hydroxy-5-carboxylate ⇌ H(+) + 4-hydroxy-L-glutamate(1-) + NADPH  (intracellular)
   Genes: putA

45. L-erythro-4-Hydroxyglutamate:NAD+ oxidoreductase, EC 1.5.1.12, 1.5.99.8
   H2O + L-4-hydroxyglutamate semialdehyde + NAD(+) ⇌ 2 H(+) + NADH(2-) + 4-hydroxy-L-glutamate(1-)  (intracellular)
   Genes: putA

46. N-succinyl-L-glutamate 5-semialdehyde:NAD+ oxidoreductase, EC 1.2.1.71
   2 H(+) + NADH(2-) + N-(3-carboxylatopropanoyl)-L-glutamate(3-) ⇌ N-succinyl-L-glutamic 5-semialdehyde(2-) + H2O + NAD(+)  (intracellular)
   Genes: CCNA_00618 or CCNA_01679 or MetaCyc_CCNA_00618_MONOMER or MetaCyc_CCNA_01679_MONOMER

47. L-Glutamate 5-semialdehyde:NAD+ oxidoreductase, EC 1.5.1.12
   H2O + L-glutamic 5-semialdehyde zwitterion + NAD(+) ⇌ 2 H(+) + NADH(2-) + L-glutamate  (intracellular)
   Genes: putA

48. ATP:L-glutamate 5-phosphotransferase, EC 2.7.2.11
   ATP + L-glutamate ⇌ L-gamma-glutamyl phosphate(2-) + ADP  (intracellular)
   Genes: CCNA_00316 or MetaCyc_CCNA_00316_MONOMER

49. L-glutamate-5-semialdehyde:NADP+ 5-oxidoreductase (phosphorylating), EC 1.2.1.41
   H(+) + L-gamma-glutamyl phosphate(2-) + NADPH ⇌ L-glutamic 5-semialdehyde zwitterion + NADP(+) + phosphate  (intracellular)
   Genes: CCNA_03543 or MetaCyc_CCNA_03543_MONOMER

50. R03314
   H(+) + H2O + (S)-1-pyrroline-5-carboxylate ⇌ L-glutamic 5-semialdehyde zwitterion  (intracellular)

51. L-Glutamate:NADP+ oxidoreductase (deaminating), EC 1.4.1.13, 1.4.1.2, 1.4.1.3, 1.4.1.4
   H2O + NADP(+) + L-glutamate ⇌ H(+) + NH4(+) + 2-oxoglutarate + NADPH  (intracellular)
   Genes: gdhZ or CCNA_01603 or gltD or gltB or MetaCyc_CCNA_03721_MONOMER or MetaCyc_CCNA_03722_MONOMER

52. N2-succinyl-L-ornithine:2-oxoglutarate 5-aminotransferase, EC 2.6.1.81
   N(2)-succinyl-L-ornithinate(1-) + 2-oxoglutarate ⇌ N-succinyl-L-glutamic 5-semialdehyde(2-) + L-glutamate  (intracellular)
   Genes: MetaCyc_CCNA_00620_MONOMER

53. N-succinyl-L-glutamate amidohydrolase, EC 3.5.1.96
   succinate(2-) + L-glutamate ⇌ N-(3-carboxylatopropanoyl)-L-glutamate(3-) + H2O  (intracellular)

54. putrescine:2-oxoglutarate aminotransferase, EC 2.6.1.29, 2.6.1.82
   putrescine + 2-oxoglutarate ⇌ 4-ammoniobutanal + L-glutamate  (intracellular)

55. putrescine:pyruvate aminotransferase, EC 2.6.1.-
   putrescine + pyruvate ⇌ L-alanine zwitterion + 4-ammoniobutanal  (intracellular)
   Genes: CCNA_03233

56. Creatinine iminohydrolase, EC 3.5.4.1, 3.5.4.21
   H(+) + creatinine + H2O ⇌ NH4(+) + N-methylhydantoin  (intracellular)

57. N-Methylimidazolidine-2,4-dione amidohydrolase (ATP-hydrolysing), EC 3.5.2.14
   2 H(+) + N-carbamoylsarcosinate + ADP + phosphate ⇌ N-methylhydantoin + 2 H2O + ATP  (intracellular)
   Genes: MetaCyc_CCNA_02454_MONOMER

58. 1-Pyrroline-4-hydroxy-2-carboxylate aminohydrolase (decyclizing), EC 3.5.4.22
   H(+) + 4-hydroxy-1-pyrroline-2-carboxylate + H2O ⇌ NH4(+) + 2,5-dioxopentanoate  (intracellular)

59. N4-Acetylaminobutanal:NAD+ oxidoreductase, EC 1.2.1.3
   2 H(+) + NADH(2-) + 4-acetamidobutanoate ⇌ 4-acetamidobutanal + H2O + NAD(+)  (intracellular)
   Genes: CCNA_00424 or xylA or CCNA_01274 or CCNA_03695 or MetaCyc_CCNA_00424_MONOMER or MetaCyc_CCNA_03243_MONOMER or MetaCyc_CCNA_03695_MONOMER

60. L-proline:(acceptor) oxidoreductase, EC 1.5.99.8
   H(+) + AH2 + (S)-1-pyrroline-5-carboxylate ⇌ L-proline + an oxidized electron acceptor  (intracellular)
   Genes: putA or CCNA_00528 or MetaCyc_CCNA_00846_MONOMER

61. R00135, EC 3.4.11.5
   H2O + a peptide ⇌ L-proline + a peptide  (intracellular)
   Genes: CCNA_01285

62. succinyl-CoA:L-arginine N2-succinyltransferase, EC 2.3.1.109
   H(+) + CoA + N(2)-(3-carboxylatopropionyl)-L-arginine(1-) ⇌ L-argininium(1+) + succinyl-CoA(5-)  (intracellular)
   Genes: CCNA_00617 or CCNA_01678

63. Creatine amidinohydrolase, EC 3.5.3.3
   H2O + creatine zwitterion ⇌ urea + sarcosine  (intracellular)

64. Urea:carbon-dioxide ligase (ADP-forming), EC 6.3.4.6
   H(+) + urea-1-carboxylate + ADP + phosphate ⇌ urea + ATP + bicarbonate  (intracellular)
   Genes: CCNA_01905

65. ATP:N-acetyl-L-glutamate 5-phosphotransferase, EC 2.7.2.8
   ATP + N-acetyl-L-glutamate(2-) ⇌ N-acetyl-L-gamma-glutamyl phosphate(3-) + ADP  (intracellular)
   Genes: CCNA_00285 or MetaCyc_CCNA_00285_MONOMER or MetaCyc_CCNA_03597_MONOMER

66. Creatinine amidohydrolase, EC 3.5.2.10
   creatinine + H2O ⇌ creatine zwitterion  (intracellular)
   Genes: MetaCyc_CCNA_03693_MONOMER